Pyrimidine catabolism in Escherichia coli PA33
Subsystem of AGORA2 Escherichia coli PA33, a genome-scale metabolic model of Escherichia coli PA33, version 2.01. It holds 12 reactions and 7 genes.

1. Cytosine Deaminase (CSND), EC 3.5.4.1
   cytosine + H2O + H+ => Ammonium + uracil  (cytosol)
   Genes: ECPA33_RS22875

2. Pyrimidine-Nucleoside Phosphorylase (Uracil) (PYNP2r), EC 2.4.2.2, 2.4.2.3
   phosphate + Uridine <=> alpha-D-Ribose 1-phosphate + uracil  (cytosol)
   Genes: ECPA33_RS02920

3. DUTP Diphosphatase (DUTPDP), EC 3.6.1.-, 3.6.1.23, 3.6.1.9
   dUTP + H2O => dUMP + H+ + Diphosphate  (cytosol)
   Genes: ECPA33_RS04025

4. 5-Nucleotidase (dUMP) (NTD1), EC 3.1.3.5, 3.1.3.89
   dUMP + H2O => Deoxyuridine + phosphate  (cytosol)
   Genes: ECPA33_RS22160 or ECPA33_RS08420

5. 5-Methylcytosine aminohydrolase (MCSNAH1r), EC 3.5.4.1
   5-Methylcytosine + H2O + H+ => Ammonium + Thymine  (cytosol)
   Genes: ECPA33_RS22875

6. Thymidine Phosphorylase (TMDPP), EC 2.4.2.2, 2.4.2.4
   phosphate + Thymidine <=> 2-Deoxy-D-ribose 1-phosphate + Thymine  (cytosol)
   Genes: ECPA33_RS00300

7. 5-Nucleotidase (UMP) (NTD2), EC 3.1.3.5
   H2O + UMP => phosphate + Uridine  (cytosol)
   Genes: ECPA33_RS22160

8. 5-Nucleotidase (dCMP) (NTD3), EC 3.1.3.5, 3.1.3.89
   dCMP + H2O => Deoxycytidine + phosphate  (cytosol)
   Genes: ECPA33_RS22160

9. Deoxycytidine Deaminase (DCYTD), EC 3.5.4.5
   Deoxycytidine + H2O + H+ => Deoxyuridine + Ammonium  (cytosol)
   Genes: ECPA33_RS11275

10. 5-Nucleotidase (CMP) (NTD4), EC 3.1.3.5, 3.1.3.91
   CMP + H2O => Cytidine + phosphate  (cytosol)
   Genes: ECPA33_RS22160

11. Cytidine Deaminase (CYTD), EC 3.5.4.5
   Cytidine + H2O + H+ => Ammonium + Uridine  (cytosol)
   Genes: ECPA33_RS11275

12. 5-Nucleotidase (dTMP) (NTD5), EC 3.1.3.35, 3.1.3.5, 3.1.3.89
   dTMP + H2O => phosphate + Thymidine  (cytosol)
   Genes: ECPA33_RS22160

Genes: ECPA33_RS22875, ECPA33_RS11275, ECPA33_RS04025, ECPA33_RS22160, ECPA33_RS08420, ECPA33_RS02920, ECPA33_RS00300